modelKMX_PHO (edkerk/pcSecYeastSpecies): Reactions with no subsystem (part 42 of 106)
Organism: an organism or community that the file does not name
17128 reactions and 738 genes.

8807. KLMA_10779_ERAD2B
   KLMA_10779_misf → KLMA_10779_misf_G1  (endoplasmic reticulum)

8808. KLMA_10779_ER no real function3
   KLMA_10779_misf_G1 → KLMA_10779_misf_G2  (endoplasmic reticulum)

8809. KLMA_10779_ER no real function4
   KLMA_10779_misf_G2 → KLMA_10779_misf_G3  (endoplasmic reticulum)

8810. KLMA 10779 GPImisfoldII
   KLMA_10779_misf_G3 → KLMA_10779_misf_G4  (endoplasmic reticulum)

8811. KLMA_10779_Survaliancecplx formation of misfoled protein_Yos9p_Hrd3p_Hrd1p_Usa1p_Der1p
   KLMA_10779_misf_G4 → KLMA_10779_misf_G5  (endoplasmic reticulum)

8812. KLMA 10779 ERAD sec Dsk2p Rad23p Uba1p complex
   KLMA 10779 misf G6 → KLMA 10779 misfolding  (cytoplasm)

8813. KLMA_10779_degradation_misfolding_c
   KLMA 10779 misfolding → KLMA 10779 subunit  (cytoplasm)

8814. r_KLMA_10779_subunit_degradation
   3060 ATP + 3060 H2O + KLMA 10779 subunit → 3060 H+ + 3060 ADP + 3060 phosphate + 90 L-glycine + 305 L-serine + 204 L-glutamate + 133 L-glutamine + 128 L-aspartate + 139 L-alanine + 155 L-asparagine + 63 L-arginine + 131 L-threonine + L-cysteine + 14 L-tryptophan + 30 L-methionine + 159 L-leucine + 158 L-valine + 112 L-isoleucine + 140 L-lysine + 212 L-proline + 66 L-histidine + 54 L-phenylalanine + 61 L-tyrosine  (cytoplasm)

8815. KLMA_10779_cycle_accumulation
   KLMA_10779_misf → KLMA_10779_misf2  (endoplasmic reticulum)

8816. KLMA_10779 Mature
   KLMA_10779[Golgi] → KLMA 10779 mature[Golgi]  (Golgi)

8817. KLMA_10793_ERAD2B
   KLMA_10793_misf → KLMA_10793_misf_G1  (endoplasmic reticulum)

8818. KLMA_10793_ER no real function3
   KLMA_10793_misf_G1 → KLMA_10793_misf_G2  (endoplasmic reticulum)

8819. KLMA_10793_ER no real function4
   KLMA_10793_misf_G2 → KLMA_10793_misf_G3  (endoplasmic reticulum)

8820. KLMA 10793 GPImisfoldII
   KLMA_10793_misf_G3 → KLMA_10793_misf_G4  (endoplasmic reticulum)

8821. KLMA 10793 sec Cue1p Ubc6p Ubc7p Hrd1p Hrd3p Der1p complex
   KLMA_10793_misf_G4 → KLMA_10793_misf_G5  (endoplasmic reticulum)

8822. KLMA_10793_ERADM2_sec_Cue1p_Ubc6p_Ubc7p_Doa10p_complex
   KLMA_10793_misf_G4 → KLMA_10793_misf_G5  (endoplasmic reticulum)

8823. KLMA 10793 ERAD sec Dsk2p Rad23p Uba1p complex
   KLMA 10793 misf G6 → KLMA 10793 misfolding  (cytoplasm)

8824. KLMA_10793_degradation_misfolding_c
   KLMA 10793 misfolding → KLMA 10793 subunit  (cytoplasm)

8825. r_KLMA_10793_subunit_degradation
   319 ATP + 319 H2O + KLMA 10793 subunit → 319 H+ + 319 ADP + 319 phosphate + 12 L-glycine + 19 L-serine + 11 L-glutamate + 9 L-glutamine + 10 L-aspartate + 15 L-alanine + 8 L-asparagine + 11 L-arginine + 7 L-threonine + 4 L-cysteine + 4 L-tryptophan + 4 L-methionine + 32 L-leucine + 14 L-valine + 13 L-isoleucine + 25 L-lysine + 15 L-proline + 5 L-histidine + 15 L-phenylalanine + 14 L-tyrosine  (cytoplasm)

8826. KLMA_10793_cycle_accumulation
   KLMA_10793_misf → KLMA_10793_misf2  (endoplasmic reticulum)

8827. KLMA_10793 Mature
   KLMA_10793[Golgi] → KLMA 10793 mature[Golgi]  (Golgi)

8828. KLMA 20068 OG M1 M9 ERAD2B
   KLMA_20068_OG_M1_M9_misf → KLMA_20068_OG_M1_M9_misf_G1  (endoplasmic reticulum)

8829. KLMA 20068 OG M1 M9 GPImisfoldII
   KLMA_20068_OG_M1_M9_misf_G3 → KLMA_20068_OG_M1_M9_misf_G4  (endoplasmic reticulum)

8830. KLMA 20068 OG M1 M9 sec Cue1p Ubc6p Ubc7p Hrd1p Hrd3p Der1p complex
   KLMA_20068_OG_M1_M9_misf_G4 → KLMA_20068_OG_M1_M9_misf_G5  (endoplasmic reticulum)

8831. KLMA 20068 OG M1 M9 ERADM2 sec Cue1p Ubc6p Ubc7p Doa10p complex
   KLMA_20068_OG_M1_M9_misf_G4 → KLMA_20068_OG_M1_M9_misf_G5  (endoplasmic reticulum)

8832. KLMA_20068_degradation_misfolding_c
   KLMA 20068 misfolding → KLMA 20068 subunit  (cytoplasm)

8833. r_KLMA_20068_subunit_degradation
   234 ATP + 234 H2O + KLMA 20068 subunit → 234 H+ + 234 ADP + 234 phosphate + 12 L-glycine + 23 L-serine + 14 L-glutamate + 9 L-glutamine + 10 L-aspartate + 10 L-alanine + 12 L-asparagine + 15 L-arginine + 9 L-threonine + 2 L-tryptophan + 7 L-methionine + 11 L-leucine + 10 L-valine + 5 L-isoleucine + 10 L-lysine + 12 L-proline + 3 L-histidine + 3 L-phenylalanine + 4 L-tyrosine  (cytoplasm)

8834. KLMA 20068 OG M1 M9 cycle accumulation
   KLMA_20068_OG_M1_M9_misf → KLMA_20068_OG_M1_M9_misf2  (endoplasmic reticulum)

8835. KLMA 20068 OG M1 M8 GLNG Golgi N linked glycosylation I sec Och1p complex
   3 GDP-alpha-D-mannose[Golgi] + KLMA 20068 OG M1 M8[Golgi] → 3 GDP[Golgi] + KLMA 20068 OG M1 M8 GNG G1[Golgi]  (Golgi)

8836. KLMA 20068 OG M1 M8 GLNG Golgi N linked glycosylation II sec MPOLI complex
   3 GDP-alpha-D-mannose[Golgi] + KLMA 20068 OG M1 M8 GNG G1[Golgi] → 3 GDP[Golgi] + KLMA 20068 OG M1 M8 GNG G2[Golgi]  (Golgi)

8837. KLMA 20068 OG M1 M8 GLNG Golgi N linked glycosylation III sec MPoLII complex
   23.4 GDP-alpha-D-mannose[Golgi] + KLMA 20068 OG M1 M8 GNG G2[Golgi] → 23.4 GDP[Golgi] + KLMA 20068 OG M1 M8 GNG G3[Golgi]  (Golgi)

8838. KLMA 20068 OG M1 M8 GLNG Golgi N linked glycosylation II sec Mnn1p Mnn2p Mnn5p complex
   3 GDP-alpha-D-mannose[Golgi] + KLMA 20068 OG M1 M8 GNG G3[Golgi] → 3 GDP[Golgi] + KLMA 20068 OG M1 M8 GNG G4[Golgi]  (Golgi)

8839. KLMA 20068 OG M1 M8 GNG G4 GLOG Golgi O linked manosylation I sec Kre2p ktr1p ktr3p complex
   3 GDP-alpha-D-mannose[Golgi] + KLMA 20068 OG M1 M8 GNG G4[Golgi] → 3 GDP[Golgi] + KLMA 20068 OG M1 M8 GNG G4 GOG G1[Golgi]  (Golgi)

8840. KLMA 20068 OG M1 M8 GNG G4 GLOG Golgi O linked manosylation II sec Mnn1p complex
   2 GDP-alpha-D-mannose[Golgi] + KLMA 20068 OG M1 M8 GNG G4 GOG G1[Golgi] → 2 GDP[Golgi] + KLMA 20068 OG M1 M8 GNG G4 GOG G2[Golgi]  (Golgi)

8841. KLMA_20068_OG_M1_M8_GNG_G4_GOG_G2 Mature
   KLMA 20068 OG M1 M8 GNG G4 GOG G2[Golgi] → KLMA 20068 OG M1 M8 GNG G4 GOG G2 mature[Golgi]  (Golgi)

8842. KLMA_20068_OG_M1_M8_GNG_G4_GOG_G2_mature_GLER3_final demand
   KLMA_20068_mature → KLMA_20068_folding  (endoplasmic reticulum)

8843. KLMA 20353 M9 ERAD2B
   KLMA_20353_M9_misf → KLMA_20353_M9_misf_G1  (endoplasmic reticulum)

8844. KLMA 20353 M9 GPImisfoldII
   KLMA_20353_M9_misf_G3 → KLMA_20353_M9_misf_G4  (endoplasmic reticulum)

8845. KLMA_20353_M9_Survaliancecplx formation of misfoled protein_Yos9p_Hrd3p_Hrd1p_Usa1p_Der1p
   KLMA_20353_M9_misf_G4 → KLMA_20353_M9_misf_G5  (endoplasmic reticulum)

8846. KLMA_20353_degradation_misfolding_c
   KLMA 20353 misfolding → KLMA 20353 subunit  (cytoplasm)

8847. r_KLMA_20353_subunit_degradation
   509 ATP + 509 H2O + KLMA 20353 subunit → 509 H+ + 509 ADP + 509 phosphate + 10 L-glycine + 30 L-serine + 46 L-glutamate + 15 L-glutamine + 29 L-aspartate + 19 L-alanine + 30 L-asparagine + 16 L-arginine + 12 L-threonine + 4 L-cysteine + 5 L-tryptophan + 4 L-methionine + 35 L-leucine + 27 L-valine + 29 L-isoleucine + 32 L-lysine + 14 L-proline + 7 L-histidine + 19 L-phenylalanine + 10 L-tyrosine  (cytoplasm)

8848. KLMA 20353 M9 cycle accumulation
   KLMA_20353_M9_misf → KLMA_20353_M9_misf2  (endoplasmic reticulum)

8849. KLMA 20353 M8 GLNG Golgi N linked glycosylation I sec Och1p complex
   GDP-alpha-D-mannose[Golgi] + KLMA 20353 M8[Golgi] → GDP[Golgi] + KLMA 20353 M8 GNG G1[Golgi]  (Golgi)

8850. KLMA 20353 M8 GLNG Golgi N linked glycosylation II sec MPOLI complex
   GDP-alpha-D-mannose[Golgi] + KLMA 20353 M8 GNG G1[Golgi] → GDP[Golgi] + KLMA 20353 M8 GNG G2[Golgi]  (Golgi)

8851. KLMA 20353 M8 GLNG Golgi N linked glycosylation III sec MPoLII complex
   7.8 GDP-alpha-D-mannose[Golgi] + KLMA 20353 M8 GNG G2[Golgi] → 7.8 GDP[Golgi] + KLMA 20353 M8 GNG G3[Golgi]  (Golgi)

8852. KLMA 20353 M8 GLNG Golgi N linked glycosylation II sec Mnn1p Mnn2p Mnn5p complex
   GDP-alpha-D-mannose[Golgi] + KLMA 20353 M8 GNG G3[Golgi] → GDP[Golgi] + KLMA 20353 M8 GNG G4[Golgi]  (Golgi)

8853. KLMA_20353_M8_GNG_G4 Mature
   KLMA 20353 M8 GNG G4[Golgi] → KLMA 20353 M8 GNG G4 mature[Golgi]  (Golgi)

8854. KLMA_20353_M8_GNG_G4_mature_GLER3_final demand
   KLMA_20353_mature → KLMA_20353_folding  (endoplasmic reticulum)

8855. KLMA 20382 M9 ERAD2B
   KLMA_20382_M9_misf → KLMA_20382_M9_misf_G1  (endoplasmic reticulum)

8856. KLMA 20382 M9 GPImisfoldII
   KLMA_20382_M9_misf_G3 → KLMA_20382_M9_misf_G4  (endoplasmic reticulum)

8857. KLMA 20382 M9 sec Cue1p Ubc6p Ubc7p Hrd1p Hrd3p Der1p complex
   KLMA_20382_M9_misf_G4 → KLMA_20382_M9_misf_G5  (endoplasmic reticulum)

8858. KLMA 20382 M9 ERADM2 sec Cue1p Ubc6p Ubc7p Doa10p complex
   KLMA_20382_M9_misf_G4 → KLMA_20382_M9_misf_G5  (endoplasmic reticulum)

8859. KLMA_20382_degradation_misfolding_c
   KLMA 20382 misfolding → KLMA 20382 subunit  (cytoplasm)

8860. r_KLMA_20382_subunit_degradation
   318 ATP + 318 H2O + KLMA 20382 subunit → 318 H+ + 318 ADP + 318 phosphate + 14 L-glycine + 29 L-serine + 13 L-glutamate + 9 L-glutamine + 9 L-aspartate + 20 L-alanine + 10 L-asparagine + 2 L-arginine + 16 L-threonine + L-tryptophan + L-methionine + 30 L-leucine + 20 L-valine + 15 L-isoleucine + 18 L-lysine + 8 L-proline + 4 L-histidine + 20 L-phenylalanine + 7 L-tyrosine  (cytoplasm)

8861. KLMA 20382 M9 cycle accumulation
   KLMA_20382_M9_misf → KLMA_20382_M9_misf2  (endoplasmic reticulum)

8862. KLMA 20382 M8 GLNG Golgi N linked glycosylation I sec Och1p complex
   GDP-alpha-D-mannose[Golgi] + KLMA 20382 M8[Golgi] → GDP[Golgi] + KLMA 20382 M8 GNG G1[Golgi]  (Golgi)

8863. KLMA 20382 M8 GLNG Golgi N linked glycosylation II sec MPOLI complex
   GDP-alpha-D-mannose[Golgi] + KLMA 20382 M8 GNG G1[Golgi] → GDP[Golgi] + KLMA 20382 M8 GNG G2[Golgi]  (Golgi)

8864. KLMA 20382 M8 GLNG Golgi N linked glycosylation III sec MPoLII complex
   7.8 GDP-alpha-D-mannose[Golgi] + KLMA 20382 M8 GNG G2[Golgi] → 7.8 GDP[Golgi] + KLMA 20382 M8 GNG G3[Golgi]  (Golgi)

8865. KLMA 20382 M8 GLNG Golgi N linked glycosylation II sec Mnn1p Mnn2p Mnn5p complex
   GDP-alpha-D-mannose[Golgi] + KLMA 20382 M8 GNG G3[Golgi] → GDP[Golgi] + KLMA 20382 M8 GNG G4[Golgi]  (Golgi)

8866. KLMA_20382_M8_GNG_G4 Mature
   KLMA 20382 M8 GNG G4[Golgi] → KLMA 20382 M8 GNG G4 mature[Golgi]  (Golgi)

8867. KLMA_20419 folding into lp
   KLMA_20419_peptide → KLMA_20419_folding  (lipid particle)

8868. KLMA_20419 Misfolding
   KLMA_20419_folding → KLMA_20419_misfolding  (lipid particle)

8869. KLMA_20419 Misfolding
   KLMA_20419_misfolding → KLMA_20419_subunit  (lipid particle)

8870. KLMA 20497 M9 ERAD2B
   KLMA_20497_M9_misf → KLMA_20497_M9_misf_G1  (endoplasmic reticulum)

8871. KLMA 20497 M9 GPImisfoldII
   KLMA_20497_M9_misf_G3 → KLMA_20497_M9_misf_G4  (endoplasmic reticulum)

8872. KLMA 20497 M9 sec Cue1p Ubc6p Ubc7p Hrd1p Hrd3p Der1p complex
   KLMA_20497_M9_misf_G4 → KLMA_20497_M9_misf_G5  (endoplasmic reticulum)

8873. KLMA 20497 M9 ERADM2 sec Cue1p Ubc6p Ubc7p Doa10p complex
   KLMA_20497_M9_misf_G4 → KLMA_20497_M9_misf_G5  (endoplasmic reticulum)

8874. KLMA_20497_degradation_misfolding_c
   KLMA 20497 misfolding → KLMA 20497 subunit  (cytoplasm)

8875. r_KLMA_20497_subunit_degradation
   482 ATP + 482 H2O + KLMA 20497 subunit → 482 H+ + 482 ADP + 482 phosphate + 19 L-glycine + 34 L-serine + 8 L-glutamate + 12 L-glutamine + 6 L-aspartate + 20 L-alanine + 13 L-asparagine + 9 L-arginine + 16 L-threonine + 5 L-cysteine + 7 L-tryptophan + 11 L-methionine + 58 L-leucine + 26 L-valine + 33 L-isoleucine + 11 L-lysine + 22 L-proline + 4 L-histidine + 35 L-phenylalanine + 23 L-tyrosine  (cytoplasm)

8876. KLMA 20497 M9 cycle accumulation
   KLMA_20497_M9_misf → KLMA_20497_M9_misf2  (endoplasmic reticulum)

8877. KLMA 20497 M8 GLNG Golgi N linked glycosylation I sec Och1p complex
   2 GDP-alpha-D-mannose[Golgi] + KLMA 20497 M8[Golgi] → 2 GDP[Golgi] + KLMA 20497 M8 GNG G1[Golgi]  (Golgi)

8878. KLMA 20497 M8 GLNG Golgi N linked glycosylation II sec MPOLI complex
   2 GDP-alpha-D-mannose[Golgi] + KLMA 20497 M8 GNG G1[Golgi] → 2 GDP[Golgi] + KLMA 20497 M8 GNG G2[Golgi]  (Golgi)

8879. KLMA 20497 M8 GLNG Golgi N linked glycosylation III sec MPoLII complex
   15.6 GDP-alpha-D-mannose[Golgi] + KLMA 20497 M8 GNG G2[Golgi] → 15.6 GDP[Golgi] + KLMA 20497 M8 GNG G3[Golgi]  (Golgi)

8880. KLMA 20497 M8 GLNG Golgi N linked glycosylation II sec Mnn1p Mnn2p Mnn5p complex
   2 GDP-alpha-D-mannose[Golgi] + KLMA 20497 M8 GNG G3[Golgi] → 2 GDP[Golgi] + KLMA 20497 M8 GNG G4[Golgi]  (Golgi)

8881. KLMA_20497_M8_GNG_G4 Mature
   KLMA 20497 M8 GNG G4[Golgi] → KLMA 20497 M8 GNG G4 mature[Golgi]  (Golgi)

8882. KLMA 20518 M9 ERAD2B
   KLMA_20518_M9_misf → KLMA_20518_M9_misf_G1  (endoplasmic reticulum)

8883. KLMA 20518 M9 GPImisfoldII
   KLMA_20518_M9_misf_G3 → KLMA_20518_M9_misf_G4  (endoplasmic reticulum)

8884. KLMA 20518 M9 sec Cue1p Ubc6p Ubc7p Hrd1p Hrd3p Der1p complex
   KLMA_20518_M9_misf_G4 → KLMA_20518_M9_misf_G5  (endoplasmic reticulum)

8885. KLMA 20518 M9 ERADM2 sec Cue1p Ubc6p Ubc7p Doa10p complex
   KLMA_20518_M9_misf_G4 → KLMA_20518_M9_misf_G5  (endoplasmic reticulum)

8886. KLMA_20518_degradation_misfolding_c
   KLMA 20518 misfolding → KLMA 20518 subunit  (cytoplasm)

8887. r_KLMA_20518_subunit_degradation
   570 ATP + 570 H2O + KLMA 20518 subunit → 570 H+ + 570 ADP + 570 phosphate + 28 L-glycine + 33 L-serine + 23 L-glutamate + 10 L-glutamine + 33 L-aspartate + 19 L-alanine + 26 L-asparagine + 20 L-arginine + 25 L-threonine + 5 L-cysteine + 16 L-tryptophan + 10 L-methionine + 40 L-leucine + 15 L-valine + 27 L-isoleucine + 22 L-lysine + 19 L-proline + 17 L-histidine + 24 L-phenylalanine + 28 L-tyrosine  (cytoplasm)

8888. KLMA 20518 M9 cycle accumulation
   KLMA_20518_M9_misf → KLMA_20518_M9_misf2  (endoplasmic reticulum)

8889. KLMA 20518 M8 GLNG Golgi N linked glycosylation I sec Och1p complex
   4 GDP-alpha-D-mannose[Golgi] + KLMA 20518 M8[Golgi] → 4 GDP[Golgi] + KLMA 20518 M8 GNG G1[Golgi]  (Golgi)

8890. KLMA 20518 M8 GLNG Golgi N linked glycosylation II sec MPOLI complex
   4 GDP-alpha-D-mannose[Golgi] + KLMA 20518 M8 GNG G1[Golgi] → 4 GDP[Golgi] + KLMA 20518 M8 GNG G2[Golgi]  (Golgi)

8891. KLMA 20518 M8 GLNG Golgi N linked glycosylation III sec MPoLII complex
   31.2 GDP-alpha-D-mannose[Golgi] + KLMA 20518 M8 GNG G2[Golgi] → 31.2 GDP[Golgi] + KLMA 20518 M8 GNG G3[Golgi]  (Golgi)

8892. KLMA 20518 M8 GLNG Golgi N linked glycosylation II sec Mnn1p Mnn2p Mnn5p complex
   4 GDP-alpha-D-mannose[Golgi] + KLMA 20518 M8 GNG G3[Golgi] → 4 GDP[Golgi] + KLMA 20518 M8 GNG G4[Golgi]  (Golgi)

8893. KLMA_20518_M8_GNG_G4 Mature
   KLMA 20518 M8 GNG G4[Golgi] → KLMA 20518 M8 GNG G4 mature[Golgi]  (Golgi)

8894. KLMA_20518_M8_GNG_G4_mature_GLER3_final demand
   KLMA_20518_mature → KLMA_20518_folding  (endoplasmic reticulum)

8895. KLMA_20562_ERAD2B
   KLMA_20562_misf → KLMA_20562_misf_G1  (endoplasmic reticulum)

8896. KLMA_20562_ER no real function3
   KLMA_20562_misf_G1 → KLMA_20562_misf_G2  (endoplasmic reticulum)

8897. KLMA_20562_ER no real function4
   KLMA_20562_misf_G2 → KLMA_20562_misf_G3  (endoplasmic reticulum)

8898. KLMA 20562 GPImisfoldII
   KLMA_20562_misf_G3 → KLMA_20562_misf_G4  (endoplasmic reticulum)

8899. KLMA_20562_Survaliancecplx formation of misfoled protein_Yos9p_Hrd3p_Hrd1p_Usa1p_Der1p
   KLMA_20562_misf_G4 → KLMA_20562_misf_G5  (endoplasmic reticulum)

8900. KLMA 20562 ERAD sec Dsk2p Rad23p Uba1p complex
   KLMA 20562 misf G6 → KLMA 20562 misfolding  (cytoplasm)

8901. KLMA_20562_degradation_misfolding_c
   KLMA 20562 misfolding → KLMA 20562 subunit  (cytoplasm)

8902. r_KLMA_20562_subunit_degradation
   318 ATP + 318 H2O + KLMA 20562 subunit → 318 H+ + 318 ADP + 318 phosphate + 11 L-glycine + 24 L-serine + 15 L-glutamate + 13 L-glutamine + 12 L-aspartate + 12 L-alanine + 16 L-asparagine + 11 L-arginine + 19 L-threonine + 3 L-cysteine + L-tryptophan + 8 L-methionine + 17 L-leucine + 14 L-valine + 19 L-isoleucine + 10 L-lysine + 13 L-proline + 7 L-histidine + 11 L-phenylalanine + 10 L-tyrosine  (cytoplasm)

8903. KLMA_20562_cycle_accumulation
   KLMA_20562_misf → KLMA_20562_misf2  (endoplasmic reticulum)

8904. KLMA_20562 Mature
   KLMA_20562[Golgi] → KLMA 20562 mature[Golgi]  (Golgi)

8905. KLMA_20562_mature_GLER3_final demand
   KLMA_20562_mature → KLMA_20562_folding  (endoplasmic reticulum)

8906. sec_Ypt1p_Uso1p_bug1p_Bet3p_Bet5p_Trs20p_Trs23p_Trs31p_Trs33p_complex_formation
   KLMA 70054 folding [vacuole] + KLMA 70075 folding [cytoplasm] + KLMA 20651 folding [cytoplasm] + KLMA 30248 folding[Golgi] [Golgi] + KLMA_40448_folding [endoplasmic reticulum] + KLMA 50462 folding [nucleus] + KLMA_60380_folding [endoplasmic reticulum] + KLMA_20562_folding [endoplasmic reticulum] + KLMA 60239 folding [cytoplasm] → sec_Ypt1p_Uso1p_bug1p_Bet3p_Bet5p_Trs20p_Trs23p_Trs31p_Trs33p_complex[Golgi membrane] [Golgi membrane]

8907. KLMA_20667_DSB_PDI_II_PDI1_ERV2_Ero1p_complex Formation of folding complex with Kar2ATP and disulfide bond formation
   PDI-ox + KLMA_20667_Kar2ATPcplx → PDI + KLMA_20667_DSB  (endoplasmic reticulum)

8908. KLMA 20667 DSB M9 GPImisfoldII
   KLMA_20667_DSB_M9_misf_G3 → KLMA_20667_DSB_M9_misf_G4  (endoplasmic reticulum)

8909. KLMA_20667_DSB_M9_Survaliancecplx formation of misfoled protein_Yos9p_Hrd3p_Hrd1p_Usa1p_Der1p
   KLMA_20667_DSB_M9_misf_G4 → KLMA_20667_DSB_M9_misf_G5  (endoplasmic reticulum)

8910. KLMA_20667_degradation_misfolding_c
   KLMA 20667 misfolding → KLMA 20667 subunit  (cytoplasm)

8911. r_KLMA_20667_subunit_degradation
   691 ATP + 691 H2O + KLMA 20667 subunit → 691 H+ + 691 ADP + 691 phosphate + 24 L-glycine + 41 L-serine + 43 L-glutamate + 19 L-glutamine + 42 L-aspartate + 21 L-alanine + 38 L-asparagine + 19 L-arginine + 29 L-threonine + 14 L-cysteine + 11 L-tryptophan + 9 L-methionine + 44 L-leucine + 29 L-valine + 24 L-isoleucine + 45 L-lysine + 18 L-proline + 6 L-histidine + 39 L-phenylalanine + 18 L-tyrosine  (cytoplasm)

8912. KLMA 20667 DSB M8 GLNG Golgi N linked glycosylation I sec Och1p complex
   5 GDP-alpha-D-mannose[Golgi] + KLMA 20667 DSB M8[Golgi] → 5 GDP[Golgi] + KLMA 20667 DSB M8 GNG G1[Golgi]  (Golgi)

8913. KLMA 20667 DSB M8 GLNG Golgi N linked glycosylation II sec MPOLI complex
   5 GDP-alpha-D-mannose[Golgi] + KLMA 20667 DSB M8 GNG G1[Golgi] → 5 GDP[Golgi] + KLMA 20667 DSB M8 GNG G2[Golgi]  (Golgi)

8914. KLMA 20667 DSB M8 GLNG Golgi N linked glycosylation III sec MPoLII complex
   39 GDP-alpha-D-mannose[Golgi] + KLMA 20667 DSB M8 GNG G2[Golgi] → 39 GDP[Golgi] + KLMA 20667 DSB M8 GNG G3[Golgi]  (Golgi)

8915. KLMA 20667 DSB M8 GLNG Golgi N linked glycosylation II sec Mnn1p Mnn2p Mnn5p complex
   5 GDP-alpha-D-mannose[Golgi] + KLMA 20667 DSB M8 GNG G3[Golgi] → 5 GDP[Golgi] + KLMA 20667 DSB M8 GNG G4[Golgi]  (Golgi)

8916. KLMA_20667_DSB_M8_GNG_G4 Mature
   KLMA 20667 DSB M8 GNG G4[Golgi] → KLMA 20667 DSB M8 GNG G4 mature[Golgi]  (Golgi)

8917. KLMA_30127 folding into v
   KLMA 30127 peptide → KLMA 30127 folding  (vacuole)

8918. sec_Arf1p_Sec3p_Sec5p_Sec6p_Sec8p_Sec10p_Sec15p_Exo70p_Exo84p_Sec4p_Chc1p_Clc1p_complex_formation
   KLMA 50522 folding [vacuole] + KLMA 60505 folding[Golgi] [Golgi] + KLMA 20264 folding [cytoplasm] + KLMA 30180 folding [cytoplasm] + KLMA 50374 folding [cytoplasm] + KLMA 70168 folding [cytoplasm] + KLMA 20081 folding [cytoplasm] + KLMA 50557 folding [cytoplasm] + KLMA 30694 folding [cytoplasm] + KLMA 30171 folding [cytoplasm] + KLMA 20078 folding [cytoplasm] + KLMA 30127 folding [vacuole] → sec Arf1p Sec3p Sec5p Sec6p Sec8p Sec10p Sec15p Exo70p Exo84p Sec4p Chc1p Clc1p complex [cytoplasm]

8919. KLMA_30127 Misfolding
   KLMA 30127 folding → KLMA 30127 misfolding  (vacuole)

8920. KLMA_30127 Misfolding
   KLMA 30127 misfolding → KLMA 30127 subunit  (vacuole)

8921. KLMA_30141_ERAD2B
   KLMA_30141_misf → KLMA_30141_misf_G1  (endoplasmic reticulum)

8922. KLMA_30141_ER no real function3
   KLMA_30141_misf_G1 → KLMA_30141_misf_G2  (endoplasmic reticulum)

8923. KLMA_30141_ER no real function4
   KLMA_30141_misf_G2 → KLMA_30141_misf_G3  (endoplasmic reticulum)

8924. KLMA 30141 GPImisfoldII
   KLMA_30141_misf_G3 → KLMA_30141_misf_G4  (endoplasmic reticulum)

8925. KLMA_30141_Survaliancecplx formation of misfoled protein_Yos9p_Hrd3p_Hrd1p_Usa1p_Der1p
   KLMA_30141_misf_G4 → KLMA_30141_misf_G5  (endoplasmic reticulum)

8926. KLMA 30141 ERAD sec Dsk2p Rad23p Uba1p complex
   KLMA 30141 misf G6 → KLMA 30141 misfolding  (cytoplasm)

8927. KLMA_30141_degradation_misfolding_c
   KLMA 30141 misfolding → KLMA 30141 subunit  (cytoplasm)

8928. r_KLMA_30141_subunit_degradation
   236 ATP + 236 H2O + KLMA 30141 subunit → 236 H+ + 236 ADP + 236 phosphate + 10 L-glycine + 12 L-serine + 11 L-glutamate + 8 L-glutamine + 13 L-aspartate + 5 L-alanine + 11 L-asparagine + 13 L-arginine + 13 L-threonine + 2 L-cysteine + 2 L-tryptophan + L-methionine + 15 L-leucine + 22 L-valine + 6 L-isoleucine + 8 L-lysine + 4 L-proline + 4 L-histidine + 13 L-phenylalanine + 10 L-tyrosine  (cytoplasm)

8929. KLMA_30141_cycle_accumulation
   KLMA_30141_misf → KLMA_30141_misf2  (endoplasmic reticulum)

8930. KLMA_30141 Mature
   KLMA_30141[Golgi] → KLMA 30141 mature[Golgi]  (Golgi)

8931. KLMA_30248_ERAD2B
   KLMA_30248_misf → KLMA_30248_misf_G1  (endoplasmic reticulum)

8932. KLMA_30248_ER no real function3
   KLMA_30248_misf_G1 → KLMA_30248_misf_G2  (endoplasmic reticulum)

8933. KLMA_30248_ER no real function4
   KLMA_30248_misf_G2 → KLMA_30248_misf_G3  (endoplasmic reticulum)

8934. KLMA 30248 GPImisfoldII
   KLMA_30248_misf_G3 → KLMA_30248_misf_G4  (endoplasmic reticulum)

8935. KLMA_30248_Survaliancecplx formation of misfoled protein_Yos9p_Hrd3p_Hrd1p_Usa1p_Der1p
   KLMA_30248_misf_G4 → KLMA_30248_misf_G5  (endoplasmic reticulum)

8936. KLMA 30248 ERAD sec Dsk2p Rad23p Uba1p complex
   KLMA 30248 misf G6 → KLMA 30248 misfolding  (cytoplasm)

8937. KLMA_30248_degradation_misfolding_c
   KLMA 30248 misfolding → KLMA 30248 subunit  (cytoplasm)

8938. r_KLMA_30248_subunit_degradation
   270 ATP + 270 H2O + KLMA 30248 subunit → 270 H+ + 270 ADP + 270 phosphate + 10 L-glycine + 22 L-serine + 12 L-glutamate + 6 L-glutamine + 12 L-aspartate + 9 L-alanine + 14 L-asparagine + 7 L-arginine + 16 L-threonine + 5 L-cysteine + 3 L-tryptophan + 6 L-methionine + 21 L-leucine + 14 L-valine + 13 L-isoleucine + 14 L-lysine + 7 L-proline + L-histidine + 11 L-phenylalanine + 6 L-tyrosine  (cytoplasm)

8939. KLMA_30248_cycle_accumulation
   KLMA_30248_misf → KLMA_30248_misf2  (endoplasmic reticulum)

8940. KLMA_30248 Mature
   KLMA_30248[Golgi] → KLMA 30248 mature[Golgi]  (Golgi)

8941. KLMA 30248 mature transportFromGolgiToOthercompartment
   KLMA 30248 mature[Golgi] → KLMA 30248 folding[Golgi]  (Golgi)

8942. KLMA_30417_ERAD2B
   KLMA_30417_misf → KLMA_30417_misf_G1  (endoplasmic reticulum)

8943. KLMA_30417_ER no real function3
   KLMA_30417_misf_G1 → KLMA_30417_misf_G2  (endoplasmic reticulum)

8944. KLMA_30417_ER no real function4
   KLMA_30417_misf_G2 → KLMA_30417_misf_G3  (endoplasmic reticulum)

8945. KLMA 30417 GPImisfoldII
   KLMA_30417_misf_G3 → KLMA_30417_misf_G4  (endoplasmic reticulum)

8946. KLMA_30417_Survaliancecplx formation of misfoled protein_Yos9p_Hrd3p_Hrd1p_Usa1p_Der1p
   KLMA_30417_misf_G4 → KLMA_30417_misf_G5  (endoplasmic reticulum)

8947. KLMA 30417 ERAD sec Dsk2p Rad23p Uba1p complex
   KLMA 30417 misf G6 → KLMA 30417 misfolding  (cytoplasm)

8948. KLMA_30417_degradation_misfolding_c
   KLMA 30417 misfolding → KLMA 30417 subunit  (cytoplasm)

8949. r_KLMA_30417_subunit_degradation
   791 ATP + 791 H2O + KLMA 30417 subunit → 791 H+ + 791 ADP + 791 phosphate + 36 L-glycine + 67 L-serine + 35 L-glutamate + 32 L-glutamine + 37 L-aspartate + 34 L-alanine + 46 L-asparagine + 14 L-arginine + 31 L-threonine + 4 L-cysteine + 5 L-tryptophan + 13 L-methionine + 60 L-leucine + 45 L-valine + 26 L-isoleucine + 59 L-lysine + 14 L-proline + 9 L-histidine + 29 L-phenylalanine + 14 L-tyrosine  (cytoplasm)

8950. KLMA_30417_cycle_accumulation
   KLMA_30417_misf → KLMA_30417_misf2  (endoplasmic reticulum)

8951. KLMA_30417 Mature
   KLMA_30417[Golgi] → KLMA 30417 mature[Golgi]  (Golgi)

8952. KLMA_30483_ERAD2B
   KLMA_30483_misf → KLMA_30483_misf_G1  (endoplasmic reticulum)

8953. KLMA_30483_ER no real function3
   KLMA_30483_misf_G1 → KLMA_30483_misf_G2  (endoplasmic reticulum)

8954. KLMA_30483_ER no real function4
   KLMA_30483_misf_G2 → KLMA_30483_misf_G3  (endoplasmic reticulum)

8955. KLMA 30483 GPImisfoldII
   KLMA_30483_misf_G3 → KLMA_30483_misf_G4  (endoplasmic reticulum)

8956. KLMA 30483 sec Cue1p Ubc6p Ubc7p Hrd1p Hrd3p Der1p complex
   KLMA_30483_misf_G4 → KLMA_30483_misf_G5  (endoplasmic reticulum)

8957. KLMA_30483_ERADM2_sec_Cue1p_Ubc6p_Ubc7p_Doa10p_complex
   KLMA_30483_misf_G4 → KLMA_30483_misf_G5  (endoplasmic reticulum)

8958. KLMA 30483 ERAD sec Dsk2p Rad23p Uba1p complex
   KLMA 30483 misf G6 → KLMA 30483 misfolding  (cytoplasm)

8959. KLMA_30483_degradation_misfolding_c
   KLMA 30483 misfolding → KLMA 30483 subunit  (cytoplasm)

8960. r_KLMA_30483_subunit_degradation
   438 ATP + 438 H2O + KLMA 30483 subunit → 438 H+ + 438 ADP + 438 phosphate + 21 L-glycine + 37 L-serine + 20 L-glutamate + 18 L-glutamine + 9 L-aspartate + 28 L-alanine + 19 L-asparagine + 9 L-arginine + 25 L-threonine + L-cysteine + L-tryptophan + 9 L-methionine + 29 L-leucine + 17 L-valine + 23 L-isoleucine + 23 L-lysine + 16 L-proline + 4 L-histidine + 18 L-phenylalanine + 11 L-tyrosine  (cytoplasm)

8961. KLMA_30483_cycle_accumulation
   KLMA_30483_misf → KLMA_30483_misf2  (endoplasmic reticulum)

8962. KLMA_30483 Mature
   KLMA_30483[Golgi] → KLMA 30483 mature[Golgi]  (Golgi)

8963. KLMA 30502 OG M1 M9 ERAD2B
   KLMA_30502_OG_M1_M9_misf → KLMA_30502_OG_M1_M9_misf_G1  (endoplasmic reticulum)

8964. KLMA 30502 OG M1 M9 GPImisfoldII
   KLMA_30502_OG_M1_M9_misf_G3 → KLMA_30502_OG_M1_M9_misf_G4  (endoplasmic reticulum)

8965. KLMA 30502 OG M1 M9 sec Cue1p Ubc6p Ubc7p Hrd1p Hrd3p Der1p complex
   KLMA_30502_OG_M1_M9_misf_G4 → KLMA_30502_OG_M1_M9_misf_G5  (endoplasmic reticulum)

8966. KLMA 30502 OG M1 M9 ERADM2 sec Cue1p Ubc6p Ubc7p Doa10p complex
   KLMA_30502_OG_M1_M9_misf_G4 → KLMA_30502_OG_M1_M9_misf_G5  (endoplasmic reticulum)

8967. KLMA_30502_degradation_misfolding_c
   KLMA 30502 misfolding → KLMA 30502 subunit  (cytoplasm)

8968. r_KLMA_30502_subunit_degradation
   1281 ATP + 1281 H2O + KLMA 30502 subunit → 1281 H+ + 1281 ADP + 1281 phosphate + 28 L-glycine + 152 L-serine + 106 L-glutamate + 22 L-glutamine + 58 L-aspartate + 66 L-alanine + 48 L-asparagine + 15 L-arginine + 120 L-threonine + 3 L-cysteine + L-tryptophan + 12 L-methionine + 61 L-leucine + 89 L-valine + 65 L-isoleucine + 62 L-lysine + 28 L-proline + 17 L-histidine + 20 L-phenylalanine + 14 L-tyrosine  (cytoplasm)

8969. KLMA 30502 OG M1 M9 cycle accumulation
   KLMA_30502_OG_M1_M9_misf → KLMA_30502_OG_M1_M9_misf2  (endoplasmic reticulum)

8970. KLMA 30502 OG M1 M8 GLNG Golgi N linked glycosylation I sec Och1p complex
   5 GDP-alpha-D-mannose[Golgi] + KLMA 30502 OG M1 M8[Golgi] → 5 GDP[Golgi] + KLMA 30502 OG M1 M8 GNG G1[Golgi]  (Golgi)

8971. KLMA 30502 OG M1 M8 GLNG Golgi N linked glycosylation II sec MPOLI complex
   5 GDP-alpha-D-mannose[Golgi] + KLMA 30502 OG M1 M8 GNG G1[Golgi] → 5 GDP[Golgi] + KLMA 30502 OG M1 M8 GNG G2[Golgi]  (Golgi)

8972. KLMA 30502 OG M1 M8 GLNG Golgi N linked glycosylation III sec MPoLII complex
   39 GDP-alpha-D-mannose[Golgi] + KLMA 30502 OG M1 M8 GNG G2[Golgi] → 39 GDP[Golgi] + KLMA 30502 OG M1 M8 GNG G3[Golgi]  (Golgi)

8973. KLMA 30502 OG M1 M8 GLNG Golgi N linked glycosylation II sec Mnn1p Mnn2p Mnn5p complex
   5 GDP-alpha-D-mannose[Golgi] + KLMA 30502 OG M1 M8 GNG G3[Golgi] → 5 GDP[Golgi] + KLMA 30502 OG M1 M8 GNG G4[Golgi]  (Golgi)

8974. KLMA 30502 OG M1 M8 GNG G4 GLOG Golgi O linked manosylation I sec Kre2p ktr1p ktr3p complex
   15 GDP-alpha-D-mannose[Golgi] + KLMA 30502 OG M1 M8 GNG G4[Golgi] → 15 GDP[Golgi] + KLMA 30502 OG M1 M8 GNG G4 GOG G1[Golgi]  (Golgi)

8975. KLMA 30502 OG M1 M8 GNG G4 GLOG Golgi O linked manosylation II sec Mnn1p complex
   10 GDP-alpha-D-mannose[Golgi] + KLMA 30502 OG M1 M8 GNG G4 GOG G1[Golgi] → 10 GDP[Golgi] + KLMA 30502 OG M1 M8 GNG G4 GOG G2[Golgi]  (Golgi)

8976. KLMA_30502_OG_M1_M8_GNG_G4_GOG_G2 Mature
   KLMA 30502 OG M1 M8 GNG G4 GOG G2[Golgi] → KLMA 30502 OG M1 M8 GNG G4 GOG G2 mature[Golgi]  (Golgi)

8977. KLMA 30512 M9 ERAD2B
   KLMA_30512_M9_misf → KLMA_30512_M9_misf_G1  (endoplasmic reticulum)

8978. KLMA 30512 M9 GPImisfoldII
   KLMA_30512_M9_misf_G3 → KLMA_30512_M9_misf_G4  (endoplasmic reticulum)

8979. KLMA 30512 M9 sec Cue1p Ubc6p Ubc7p Hrd1p Hrd3p Der1p complex
   KLMA_30512_M9_misf_G4 → KLMA_30512_M9_misf_G5  (endoplasmic reticulum)

8980. KLMA 30512 M9 ERADM2 sec Cue1p Ubc6p Ubc7p Doa10p complex
   KLMA_30512_M9_misf_G4 → KLMA_30512_M9_misf_G5  (endoplasmic reticulum)

8981. KLMA_30512_degradation_misfolding_c
   KLMA 30512 misfolding → KLMA 30512 subunit  (cytoplasm)

8982. r_KLMA_30512_subunit_degradation
   403 ATP + 403 H2O + KLMA 30512 subunit → 403 H+ + 403 ADP + 403 phosphate + 15 L-glycine + 19 L-serine + 27 L-glutamate + 11 L-glutamine + 20 L-aspartate + 15 L-alanine + 14 L-asparagine + 18 L-arginine + 7 L-threonine + 4 L-cysteine + 14 L-tryptophan + 8 L-methionine + 29 L-leucine + 20 L-valine + 18 L-isoleucine + 17 L-lysine + 11 L-proline + 7 L-histidine + 21 L-phenylalanine + 16 L-tyrosine  (cytoplasm)

8983. KLMA 30512 M9 cycle accumulation
   KLMA_30512_M9_misf → KLMA_30512_M9_misf2  (endoplasmic reticulum)

8984. KLMA 30512 M8 GLNG Golgi N linked glycosylation I sec Och1p complex
   GDP-alpha-D-mannose[Golgi] + KLMA 30512 M8[Golgi] → GDP[Golgi] + KLMA 30512 M8 GNG G1[Golgi]  (Golgi)

8985. KLMA 30512 M8 GLNG Golgi N linked glycosylation II sec MPOLI complex
   GDP-alpha-D-mannose[Golgi] + KLMA 30512 M8 GNG G1[Golgi] → GDP[Golgi] + KLMA 30512 M8 GNG G2[Golgi]  (Golgi)

8986. KLMA 30512 M8 GLNG Golgi N linked glycosylation III sec MPoLII complex
   7.8 GDP-alpha-D-mannose[Golgi] + KLMA 30512 M8 GNG G2[Golgi] → 7.8 GDP[Golgi] + KLMA 30512 M8 GNG G3[Golgi]  (Golgi)

8987. KLMA 30512 M8 GLNG Golgi N linked glycosylation II sec Mnn1p Mnn2p Mnn5p complex
   GDP-alpha-D-mannose[Golgi] + KLMA 30512 M8 GNG G3[Golgi] → GDP[Golgi] + KLMA 30512 M8 GNG G4[Golgi]  (Golgi)

8988. KLMA_30512_M8_GNG_G4 Mature
   KLMA 30512 M8 GNG G4[Golgi] → KLMA 30512 M8 GNG G4 mature[Golgi]  (Golgi)

8989. KLMA_30512_M8_GNG_G4_mature_GLER3_final demand
   KLMA_30512_mature → KLMA_30512_folding  (endoplasmic reticulum)

8990. KLMA 40137 M9 ERAD2B
   KLMA_40137_M9_misf → KLMA_40137_M9_misf_G1  (endoplasmic reticulum)

8991. KLMA 40137 M9 GPImisfoldII
   KLMA_40137_M9_misf_G3 → KLMA_40137_M9_misf_G4  (endoplasmic reticulum)

8992. KLMA 40137 M9 sec Cue1p Ubc6p Ubc7p Hrd1p Hrd3p Der1p complex
   KLMA_40137_M9_misf_G4 → KLMA_40137_M9_misf_G5  (endoplasmic reticulum)

8993. KLMA 40137 M9 ERADM2 sec Cue1p Ubc6p Ubc7p Doa10p complex
   KLMA_40137_M9_misf_G4 → KLMA_40137_M9_misf_G5  (endoplasmic reticulum)

8994. KLMA_40137_degradation_misfolding_c
   KLMA 40137 misfolding → KLMA 40137 subunit  (cytoplasm)

8995. r_KLMA_40137_subunit_degradation
   726 ATP + 726 H2O + KLMA 40137 subunit → 726 H+ + 726 ADP + 726 phosphate + 35 L-glycine + 40 L-serine + 23 L-glutamate + 16 L-glutamine + 23 L-aspartate + 44 L-alanine + 29 L-asparagine + 21 L-arginine + 33 L-threonine + 6 L-cysteine + 15 L-tryptophan + 10 L-methionine + 73 L-leucine + 41 L-valine + 39 L-isoleucine + 22 L-lysine + 22 L-proline + 10 L-histidine + 32 L-phenylalanine + 26 L-tyrosine  (cytoplasm)

8996. KLMA 40137 M9 cycle accumulation
   KLMA_40137_M9_misf → KLMA_40137_M9_misf2  (endoplasmic reticulum)

8997. KLMA 40137 M8 GLNG Golgi N linked glycosylation I sec Och1p complex
   GDP-alpha-D-mannose[Golgi] + KLMA 40137 M8[Golgi] → GDP[Golgi] + KLMA 40137 M8 GNG G1[Golgi]  (Golgi)

8998. KLMA 40137 M8 GLNG Golgi N linked glycosylation II sec MPOLI complex
   GDP-alpha-D-mannose[Golgi] + KLMA 40137 M8 GNG G1[Golgi] → GDP[Golgi] + KLMA 40137 M8 GNG G2[Golgi]  (Golgi)

8999. KLMA 40137 M8 GLNG Golgi N linked glycosylation III sec MPoLII complex
   7.8 GDP-alpha-D-mannose[Golgi] + KLMA 40137 M8 GNG G2[Golgi] → 7.8 GDP[Golgi] + KLMA 40137 M8 GNG G3[Golgi]  (Golgi)

9000. KLMA 40137 M8 GLNG Golgi N linked glycosylation II sec Mnn1p Mnn2p Mnn5p complex
   GDP-alpha-D-mannose[Golgi] + KLMA 40137 M8 GNG G3[Golgi] → GDP[Golgi] + KLMA 40137 M8 GNG G4[Golgi]  (Golgi)

9001. KLMA_40137_M8_GNG_G4 Mature
   KLMA 40137 M8 GNG G4[Golgi] → KLMA 40137 M8 GNG G4 mature[Golgi]  (Golgi)

9002. KLMA_40137_M8_GNG_G4_mature_GLER3_final demand
   KLMA_40137_mature → KLMA_40137_folding  (endoplasmic reticulum)

9003. KLMA_40289_ERAD2B
   KLMA_40289_misf → KLMA_40289_misf_G1  (endoplasmic reticulum)

9004. KLMA_40289_ER no real function3
   KLMA_40289_misf_G1 → KLMA_40289_misf_G2  (endoplasmic reticulum)

9005. KLMA_40289_ER no real function4
   KLMA_40289_misf_G2 → KLMA_40289_misf_G3  (endoplasmic reticulum)

9006. KLMA 40289 GPImisfoldII
   KLMA_40289_misf_G3 → KLMA_40289_misf_G4  (endoplasmic reticulum)

9007. KLMA_40289_Survaliancecplx formation of misfoled protein_Yos9p_Hrd3p_Hrd1p_Usa1p_Der1p
   KLMA_40289_misf_G4 → KLMA_40289_misf_G5  (endoplasmic reticulum)

9008. KLMA 40289 ERAD sec Dsk2p Rad23p Uba1p complex
   KLMA 40289 misf G6 → KLMA 40289 misfolding  (cytoplasm)

9009. KLMA_40289_degradation_misfolding_c
   KLMA 40289 misfolding → KLMA 40289 subunit  (cytoplasm)

9010. r_KLMA_40289_subunit_degradation
   202 ATP + 202 H2O + KLMA 40289 subunit → 202 H+ + 202 ADP + 202 phosphate + 4 L-glycine + 14 L-serine + 12 L-glutamate + 6 L-glutamine + 12 L-aspartate + 7 L-alanine + 5 L-asparagine + 8 L-arginine + 9 L-threonine + 3 L-cysteine + L-tryptophan + 8 L-methionine + 15 L-leucine + 9 L-valine + 16 L-isoleucine + 11 L-lysine + L-proline + 3 L-histidine + 6 L-phenylalanine + 7 L-tyrosine  (cytoplasm)

9011. KLMA_40289_cycle_accumulation
   KLMA_40289_misf → KLMA_40289_misf2  (endoplasmic reticulum)

9012. KLMA_40289 Mature
   KLMA_40289[Golgi] → KLMA 40289 mature[Golgi]  (Golgi)

9013. KLMA 40289 mature transportFromGolgiToOthercompartment
   KLMA 40289 mature[Golgi] → KLMA 40289 folding[Golgi]  (Golgi)

9014. sec_Arf1p_Pep12p_Swa2p_Chc1p_Clc1p_Apl4p_Apl2p_Apm1p_Aps1p_complex_formation
   KLMA_10689_folding [cell envelope] + KLMA 60505 folding[Golgi] [Golgi] + 2 KLMA 70137 folding [cytoplasm] + KLMA 30340 folding [cytoplasm] + KLMA 20264 folding [cytoplasm] + KLMA 30180 folding [cytoplasm] + KLMA 30117 folding [cytoplasm] + KLMA 50404 folding [cytoplasm] + KLMA 40289 folding[Golgi] [Golgi] → sec_Arf1p_Pep12p_Swa2p_Chc1p_Clc1p_Apl4p_Apl2p_Apm1p_Aps1p_complex[Golgi membrane] [Golgi membrane]

9015. sec_Gga1p_Gga2p_Arf1p_Apl4p_Apl2p_Apm1p_Aps1p_Chc1p_Clc1p_Pep12p_Vps45p_Vps5p_Swa2p_complex_formation
   KLMA_10689_folding [cell envelope] + KLMA 60505 folding[Golgi] [Golgi] + KLMA 70137 folding [cytoplasm] + KLMA 30340 folding [cytoplasm] + KLMA 20264 folding [cytoplasm] + KLMA 30180 folding [cytoplasm] + KLMA 30117 folding [cytoplasm] + KLMA 50404 folding [cytoplasm] + KLMA 40289 folding[Golgi] [Golgi] + KLMA 20450 folding [cytoplasm] + KLMA_70279_folding [cell envelope] + KLMA 30270 folding [cytoplasm] → sec Gga1p Gga2p Arf1p Apl4p Apl2p Apm1p Aps1p Chc1p Clc1p Pep12p Vps45p Vps5p Swa2p complex [cytoplasm]

9016. KLMA_40448_ERAD2B
   KLMA_40448_misf → KLMA_40448_misf_G1  (endoplasmic reticulum)

9017. KLMA_40448_ER no real function3
   KLMA_40448_misf_G1 → KLMA_40448_misf_G2  (endoplasmic reticulum)

9018. KLMA_40448_ER no real function4
   KLMA_40448_misf_G2 → KLMA_40448_misf_G3  (endoplasmic reticulum)

9019. KLMA 40448 GPImisfoldII
   KLMA_40448_misf_G3 → KLMA_40448_misf_G4  (endoplasmic reticulum)

9020. KLMA_40448_Survaliancecplx formation of misfoled protein_Yos9p_Hrd3p_Hrd1p_Usa1p_Der1p
   KLMA_40448_misf_G4 → KLMA_40448_misf_G5  (endoplasmic reticulum)

9021. KLMA 40448 ERAD sec Dsk2p Rad23p Uba1p complex
   KLMA 40448 misf G6 → KLMA 40448 misfolding  (cytoplasm)

9022. KLMA_40448_degradation_misfolding_c
   KLMA 40448 misfolding → KLMA 40448 subunit  (cytoplasm)

9023. r_KLMA_40448_subunit_degradation
   188 ATP + 188 H2O + KLMA 40448 subunit → 188 H+ + 188 ADP + 188 phosphate + 5 L-glycine + 11 L-serine + 7 L-glutamate + 3 L-glutamine + 7 L-aspartate + 6 L-alanine + 7 L-asparagine + 6 L-arginine + 11 L-threonine + 3 L-cysteine + 2 L-tryptophan + 6 L-methionine + 15 L-leucine + 7 L-valine + 14 L-isoleucine + 12 L-lysine + 3 L-proline + 8 L-histidine + 6 L-phenylalanine + 7 L-tyrosine  (cytoplasm)

9024. KLMA_40448_cycle_accumulation
   KLMA_40448_misf → KLMA_40448_misf2  (endoplasmic reticulum)

9025. KLMA_40448 Mature
   KLMA_40448[Golgi] → KLMA 40448 mature[Golgi]  (Golgi)

9026. KLMA_40448_mature_GLER3_final demand
   KLMA_40448_mature → KLMA_40448_folding  (endoplasmic reticulum)

9027. KLMA 40481 OG M1 M9 ERAD2B
   KLMA_40481_OG_M1_M9_misf → KLMA_40481_OG_M1_M9_misf_G1  (endoplasmic reticulum)

9028. KLMA 40481 OG M1 M9 GPImisfoldII
   KLMA_40481_OG_M1_M9_misf_G3 → KLMA_40481_OG_M1_M9_misf_G4  (endoplasmic reticulum)

9029. KLMA_40481_OG_M1_M9_Survaliancecplx formation of misfoled protein_Yos9p_Hrd3p_Hrd1p_Usa1p_Der1p
   KLMA_40481_OG_M1_M9_misf_G4 → KLMA_40481_OG_M1_M9_misf_G5  (endoplasmic reticulum)

9030. KLMA_40481_degradation_misfolding_c
   KLMA 40481 misfolding → KLMA 40481 subunit  (cytoplasm)

9031. r_KLMA_40481_subunit_degradation
   984 ATP + 984 H2O + KLMA 40481 subunit → 984 H+ + 984 ADP + 984 phosphate + 41 L-glycine + 59 L-serine + 39 L-glutamate + 19 L-glutamine + 48 L-aspartate + 35 L-alanine + 41 L-asparagine + 38 L-arginine + 53 L-threonine + 7 L-cysteine + 15 L-tryptophan + 20 L-methionine + 87 L-leucine + 40 L-valine + 35 L-isoleucine + 49 L-lysine + 36 L-proline + 16 L-histidine + 41 L-phenylalanine + 39 L-tyrosine  (cytoplasm)

9032. KLMA 40481 OG M1 M9 cycle accumulation
   KLMA_40481_OG_M1_M9_misf → KLMA_40481_OG_M1_M9_misf2  (endoplasmic reticulum)

9033. KLMA 40481 OG M1 M8 GLNG Golgi N linked glycosylation I sec Och1p complex
   4 GDP-alpha-D-mannose[Golgi] + KLMA 40481 OG M1 M8[Golgi] → 4 GDP[Golgi] + KLMA 40481 OG M1 M8 GNG G1[Golgi]  (Golgi)

9034. KLMA 40481 OG M1 M8 GLNG Golgi N linked glycosylation II sec MPOLI complex
   4 GDP-alpha-D-mannose[Golgi] + KLMA 40481 OG M1 M8 GNG G1[Golgi] → 4 GDP[Golgi] + KLMA 40481 OG M1 M8 GNG G2[Golgi]  (Golgi)

9035. KLMA 40481 OG M1 M8 GLNG Golgi N linked glycosylation III sec MPoLII complex
   31.2 GDP-alpha-D-mannose[Golgi] + KLMA 40481 OG M1 M8 GNG G2[Golgi] → 31.2 GDP[Golgi] + KLMA 40481 OG M1 M8 GNG G3[Golgi]  (Golgi)